EMBL GEMs Neglecta timonensis SN17: Citric Acid Cycle
Organism: Neglecta timonensis SN17
7 reactions and 7 genes.
The model file names no subsystems; reactions are grouped by the subsystem or pathway that their identifiers have in BiGG, VMH, KEGG or MetaCyc, so a group may be only a fragment of its pathway.

- Acetyl-CoA + H2O + Oxaloacetate -> Citrate + CoA + H+ in the cytosol. Citrate synthase (EC 2.3.3.3), encoded by BN3911_RS00870 [WP_066860059_1] or BN3911_RS05605 [WP_066862543_1].
- Citrate <-> Isocitrate in the cytosol. Aconitase (EC 4.2.1.3), encoded by BN3911_RS11100 [WP_066865515_1].
- Cis-Aconitate + H2O <-> Isocitrate in the cytosol. Aconitase (half-reaction B, Isocitrate hydro-lyase) (EC 4.2.1.3), encoded by BN3911_RS11100 [WP_066865515_1].
- Isocitrate + NADP+ <-> 2-Oxoglutarate + CO2 + NADPH in the cytosol. Isocitrate dehydrogenase (NADP) (EC 1.1.1.42), encoded by BN3911_RS11095 [WP_066865512_1].
- Citrate <-> Cis-Aconitate + H2O in the cytosol. Aconitase (half-reaction A, Citrate hydro-lyase) (EC 4.2.1.3), encoded by BN3911_RS11100 [WP_066865515_1].
- Fumarate + H2O <-> L-Malate in the cytosol. Fumarase (EC 4.2.1.2), encoded by BN3911_RS14225 [WP_066866764_1] and BN3911_RS09695 [WP_066867729_1].
- FADH2 + Fumarate -> FAD + Succinate in the cytosol. Succinate dehydrogenase (EC 1.3.5.1), encoded by WP_066868023.1.

Genes: BN3911_RS11100, BN3911_RS00870, BN3911_RS05605, BN3911_RS14225, BN3911_RS09695, BN3911_RS11095, WP_066868023.1